AGORA 1.03 Bacteroides finegoldii DSM 17565, a genome-scale metabolic model of Bacteroides finegoldii DSM 17565: subsystems with one or two reactions

- 4-nitrophenyl phosphate(2-) + H2O => H+ + phosphate + 4-Hydroxynitrobenzene, p-Nitrophenol in the cytosol. 4-Nitrophenyl phosphate phosphohydrolase, encoded by 483215.6.peg.2671 or 483215.6.peg.4154 or (483215.6.peg.698 and 483215.6.peg.699).
Subsystem: Aminobenzoate degradation

- L-allysine => H2O + H+ + 1-piperideine-6-carboxylate in the cytosol. 2-Aminoadipate 6-semialdehyde (EC 1.2.1.31, 1.4.1.18), no gene assigned.
Subsystem: Tropane, piperidine and pyridine alkaloid biosynthesis

- (2-Aminoethyl)phosphonate + pyruvate => L-alanine + Phosphonoacetaldehyde in the cytosol. 2 aminoethylphosphonate pyruvate transaminase, encoded by 483215.6.peg.2848.
Subsystem: Phosphonate and phosphinate metabolism

- methanol + NAD+ <=> formaldehyde + H+ + NADH in the cytosol. Alcohol Dehydrogenase (Methanol) (EC 1.1.1.244), no gene assigned.
- CO2 + H2O <=> H+ + Bicarbonate in the cytosol. Carboxylic Acid Dissociation, encoded by 483215.6.peg.3380.
Subsystem: Miscellaneous

- formaldehyde + H2O + NAD+ => Formate + 2 H+ + NADH in the cytosol. aldehyde dehydrogenase (formaldehyde, NAD) (EC 1.2.1.46), no gene assigned.
Subsystem: Methane metabolism

- L-cysteinylglycine + H2O => L-cysteine + Glycine in the cytosol. Alanyl Aminopeptidase (Cys-Gly) (EC 3.4.11.1, 3.4.11.2, 3.4.11.23), encoded by 483215.6.peg.1365 or 483215.6.peg.1825 or 483215.6.peg.191 or 483215.6.peg.3064.
Subsystem: Glutathione metabolism

- L-aspartate(1-) + H+ => beta-alanine + CO2 in the cytosol. Aspartate 1-Decarboxylase (EC 4.1.1.11, 4.1.1.15), encoded by 483215.6.peg.3597.
Subsystem: beta-Alanine metabolism

- Carbamate + 2 H+ <=> CO2 + Ammonium in the cytosol. carbamate hydro-lyase, no gene assigned.
Subsystem: Nitrogen metabolism

- 2-Carboxy-2,5-dihydro-5-oxofuran-2-acetate + H+ => 5-Oxo-4,5-dihydrofuran-2-acetate + CO2 in the cytosol. 4-carboxymuconolactone decarboxylase (EC 4.1.1.44), encoded by 483215.6.peg.252.
Subsystem: Benzoate degradation

- Dimethylallyl diphosphate + Isopentenyl diphosphate => Geranyl diphosphate + Diphosphate in the cytosol. Dimethylallyltranstransferase (EC 2.5.1.1), encoded by 483215.6.peg.1535 or 483215.6.peg.3491.
- Geranyl diphosphate + Isopentenyl diphosphate => Farnesyl diphosphate + Diphosphate in the cytosol. Geranyltranstransferase (EC 2.5.1.10), encoded by 483215.6.peg.1535 or 483215.6.peg.3491.
Subsystem: Cholesterol metabolism

- dTTP + D-Glucose 1-phosphate + H+ => dTDP-glucose(2-) + Diphosphate in the cytosol. Glucose-1-Phosphate Thymidylyltransferase (EC 2.7.7.24), encoded by 483215.6.peg.1447.
- dTDP-glucose(2-) => dTDP-4-dehydro-6-deoxy-alpha-D-glucose(2-) + H2O in the cytosol. DTDPglucose 4, 6-Dehydratase (EC 4.2.1.46), encoded by 483215.6.peg.1446.
Subsystem: Nucleotide sugar metabolism

- ATP + L-glutamate(1-) + tRNA (Glu) => AMP + L-Glutamyl-tRNA(Glu) + Diphosphate in the cytosol. Glutamyl-tRNA synthetase (EC 6.1.1, 6.1.1.17, 6.1.1.24), encoded by 483215.6.peg.2900.
Subsystem: tRNA Charging

- GTP + H2O => 7,8-dihydroneopterin 3-triphosphate(4-) + Formate + H+ in the cytosol. GTP Cyclohydrolase I (EC 3.5.4.16), encoded by 483215.6.peg.727.
Subsystem: Tetrahydrobiopterin metabolism

- Isopentenyl diphosphate <=> Dimethylallyl diphosphate in the cytosol. Isopentenyl-Diphosphate D-Isomerase (EC 5.3.3.2), encoded by 483215.6.peg.688.
Subsystem: Squalene and cholesterol synthesis

- H+ + (S)-lactaldehyde + NADH <=> (S)-propane-1,2-diol + NAD+ in the cytosol. lacaldehyde reductase (S-propane-1,2-diol forming) (EC 1.1.1.77), encoded by 483215.6.peg.2599.
- 2-phosphonatoglycolate(3-) + H2O => glycolate + phosphate in the cytosol. Phosphoglycolate Phosphatase (EC 3.1.3.18), encoded by 483215.6.peg.1124 or 483215.6.peg.3603 or 483215.6.peg.495.
Subsystem: Glyoxylate and dicarboxylate metabolism

- H2O + Phosphonoacetaldehyde => acetaldehyde + phosphate in the cytosol. phosphonoacetaldehyde hydrolase, encoded by 483215.6.peg.2849.
Subsystem: Aminophosphonate metabolism

- ATP + GTP + H2O + sulfate => 5-adenylyl sulfate(2-) + GDP + phosphate + Diphosphate in the cytosol. Sulfate adenyltransferase (EC 2.7.7.4), encoded by 483215.6.peg.2240 and 483215.6.peg.2241.
- H+ + NADPH + Oxidized thioredoxin <=> NADP+ + Reduced thioredoxin in the cytosol. Thioredoxin reductase (EC 1.8.1.9), encoded by 483215.6.peg.3636.
Subsystem: Sulfur metabolism

- 2 H+ + 2 superoxide => Hydrogen peroxide + O2 in the cytosol. Superoxide Dismutase (EC 1.15.1.1), encoded by 483215.6.peg.2695.
- Hydrogen peroxide + Reduced thioredoxin => 2 H2O + Oxidized thioredoxin in the cytosol. hydrogen peroxide reductase (thioredoxin) (EC 1.11.1.15, 1.11.1.16), encoded by (483215.6.peg.1393 and 483215.6.peg.3907) or 483215.6.peg.2517.
Subsystem: ROS detoxification